# Citrate cycle (TCA cycle) - Brucella canis HSK A52141
KEGG pathway bsk00020
Organism: Brucella canis HSK A52141 (Prokaryotes > Bacteria > Alphaproteobacteria > Brucella)
Genes are placed on KEGG's reference pathway by orthology. The organism may not use every step.
Class: Metabolism > Carbohydrate metabolism

The citrate cycle (TCA cycle, Krebs cycle) is an important aerobic pathway for the final steps of the oxidation of carbohydrates and fatty acids. The cycle starts with acetyl-CoA, the activated form of acetate, derived from glycolysis and pyruvate oxidation for carbohydrates and from beta oxidation of fatty acids. The two-carbon acetyl group in acetyl-CoA is transferred to the four-carbon compound of oxaloacetate to form the six-carbon compound of citrate. In a series of reactions two carbons in citrate are oxidized to CO2 and the reaction pathway supplies NADH for use in the oxidative phosphorylation and other metabolic processes. The pathway also supplies important precursor metabolites including 2-oxoglutarate. At the end of the cycle the remaining four-carbon part is transformed back to oxaloacetate. According to the genome sequence data, many organisms seem to lack genes for the full cycle, but contain genes for specific segments.

[Citrate cycle (TCA cycle, Krebs cycle) (module M00009, complete in this genome)]
Step 1: Acetyl-CoA + Oxaloacetate <=> Citrate. Citrate + CoA <=> Acetyl-CoA + H2O + Oxaloacetate (R00351, EC 2.3.3.1). Catalysed by citrate synthase: BCA52141_I3342.
Step 2: Citrate <=> Isocitrate. Citrate <=> cis-Aconitate + H2O (R01325, EC 4.2.1.3). Catalysed by aconitate hydratase: BCA52141_I1548. Then: Isocitrate <=> cis-Aconitate + H2O (R01900, EC 4.2.1.3). Catalysed by aconitate hydratase: BCA52141_I1548. Alternatively: Citrate <=> Isocitrate (R01324, EC 4.2.1.3). Catalysed by aconitate hydratase: BCA52141_I1548.
Step 3: Isocitrate => 2-Oxoglutarate. Isocitrate + NADP+ <=> Oxalosuccinate + NADPH + H+ (R01899, EC 1.1.1.42). Catalysed by isocitrate dehydrogenase: BCA52141_I3263. Then: Oxalosuccinate <=> 2-Oxoglutarate + CO2 (R00268, EC 1.1.1.42). Catalysed by isocitrate dehydrogenase: BCA52141_I3263. Alternatively: Isocitrate + NADP+ <=> 2-Oxoglutarate + CO2 + NADPH + H+ (R00267, EC 1.1.1.42). Catalysed by isocitrate dehydrogenase: BCA52141_I3263.
Step 4: 2-Oxoglutarate + Enzyme N6-(lipoyl)lysine => [Dihydrolipoyllysine-residue succinyltransferase] S-succinyldihydrolipoyllysine. 2-Oxoglutarate + Thiamin diphosphate <=> 3-Carboxy-1-hydroxypropyl-ThPP + CO2 (R00621, EC 1.2.4.2). Catalysed by 2-oxoglutarate dehydrogenase E1 component: BCA52141_I2126. Then: 3-Carboxy-1-hydroxypropyl-ThPP + Enzyme N6-(lipoyl)lysine <=> [Dihydrolipoyllysine-residue succinyltransferase] S-succinyldihydrolipoyllysine + Thiamin diphosphate (R03316, EC 1.2.4.2). Catalysed by 2-oxoglutarate dehydrogenase E1 component: BCA52141_I2126. Alternatively: 2-Oxoglutarate + Enzyme N6-(lipoyl)lysine <=> [Dihydrolipoyllysine-residue succinyltransferase] S-succinyldihydrolipoyllysine + CO2 (R01700, EC 1.2.4.2). Catalysed by 2-oxoglutarate dehydrogenase E1 component: BCA52141_I2126.
Step 5: [Dihydrolipoyllysine-residue succinyltransferase] S-succinyldihydrolipoyllysine <=> Succinyl-CoA + Enzyme N6-(dihydrolipoyl)lysine. Succinyl-CoA + Enzyme N6-(dihydrolipoyl)lysine <=> CoA + [Dihydrolipoyllysine-residue succinyltransferase] S-succinyldihydrolipoyllysine (R02570, EC 2.3.1.61). Catalysed by 2-oxoglutarate dehydrogenase E2 component (dihydrolipoamide succinyltransferase): BCA52141_I2128.
Step 6: Enzyme N6-(dihydrolipoyl)lysine <=> Enzyme N6-(lipoyl)lysine. Enzyme N6-(dihydrolipoyl)lysine + NAD+ <=> Enzyme N6-(lipoyl)lysine + NADH + H+ (R07618, EC 1.8.1.4). Catalysed by dihydrolipoyl dehydrogenase: BCA52141_I2136, BCA52141_I3373, BCA52141_II0438.
Step 7: Succinyl-CoA <=> Succinate. ATP + Succinate + CoA <=> ADP + Orthophosphate + Succinyl-CoA (R00405, EC 6.2.1.5). Catalysed by succinyl-CoA synthetase alpha subunit: BCA52141_I2122; succinyl-CoA synthetase beta subunit: BCA52141_I2121. Alternatively: Succinyl-CoA + Acetate <=> Acetyl-CoA + Succinate (R10343, EC 2.8.3.18). Catalysed by succinyl-CoA:acetate CoA-transferase: BCA52141_I0040.
Step 8: Succinate <=> Fumarate. Quinone + Succinate <=> Hydroquinone + Fumarate (R02164, EC 1.3.5.1). Catalysed by succinate dehydrogenase flavoprotein subunit: BCA52141_I2162; succinate dehydrogenase iron-sulfur subunit: BCA52141_I2164; succinate dehydrogenase cytochrome b subunit: BCA52141_I2159; succinate dehydrogenase membrane anchor subunit: BCA52141_I2160.
Step 9: Fumarate <=> (S)-Malate. (S)-Malate <=> Fumarate + H2O (R01082, EC 4.2.1.2). Catalysed by fumarate hydratase, class I: BCA52141_I0186; fumarate hydratase, class II: BCA52141_II0939.
Step 10: (S)-Malate <=> Oxaloacetate. (S)-Malate + NAD+ <=> Oxaloacetate + NADH + H+ (R00342, EC 1.1.1.37). Catalysed by malate dehydrogenase: BCA52141_I2119.

[Pyruvate oxidation, pyruvate => acetyl-CoA (module M00307, complete in this genome)]
Step 1: Pyruvate + Thiamin diphosphate => 2-(alpha-Hydroxyethyl)thiamine diphosphate. Pyruvate + Thiamin diphosphate <=> 2-(alpha-Hydroxyethyl)thiamine diphosphate + CO2 (R00014, EC 1.2.4.1). Catalysed by pyruvate dehydrogenase E1 component subunit alpha: BCA52141_I3369; pyruvate dehydrogenase E1 component subunit beta: BCA52141_I3370.
Step 2: 2-(alpha-Hydroxyethyl)thiamine diphosphate + Enzyme N6-(lipoyl)lysine <=> [Dihydrolipoyllysine-residue acetyltransferase] S-acetyldihydrolipoyllysine + Thiamin diphosphate (R03270, EC 1.2.4.1). Catalysed by pyruvate dehydrogenase E1 component subunit alpha: BCA52141_I3369; pyruvate dehydrogenase E1 component subunit beta: BCA52141_I3370.
Step 3: [Dihydrolipoyllysine-residue acetyltransferase] S-acetyldihydrolipoyllysine <=> Acetyl-CoA + Enzyme N6-(dihydrolipoyl)lysine. Acetyl-CoA + Enzyme N6-(dihydrolipoyl)lysine <=> CoA + [Dihydrolipoyllysine-residue acetyltransferase] S-acetyldihydrolipoyllysine (R02569, EC 2.3.1.12). Catalysed by pyruvate dehydrogenase E2 component (dihydrolipoyllysine-residue acetyltransferase): BCA52141_I3372, BCA52141_II1185.
* Alternative to steps 1-3: Pyruvate => Acetyl-CoA. Pyruvate + CoA + NAD+ <=> Acetyl-CoA + CO2 + NADH + H+ (R00209, EC 1.2.1.104). Catalysed by pyruvate dehydrogenase E1 component subunit alpha: BCA52141_I3369; pyruvate dehydrogenase E1 component subunit beta: BCA52141_I3370; dihydrolipoyl dehydrogenase: BCA52141_I2136, BCA52141_I3373, BCA52141_II0438; pyruvate dehydrogenase E2 component (dihydrolipoyllysine-residue acetyltransferase): BCA52141_I3372, BCA52141_II1185.
Step 4: Enzyme N6-(dihydrolipoyl)lysine <=> Enzyme N6-(lipoyl)lysine. Reaction R07618 (BCA52141_I2136, BCA52141_I3373, BCA52141_II0438), as in step 6 of module M00009.

[Further reactions]
* Oxaloacetate => Phosphoenolpyruvate. ATP + Oxaloacetate <=> ADP + Phosphoenolpyruvate + CO2 (R00341, EC 4.1.1.49). Catalysed by phosphoenolpyruvate carboxykinase (ATP): BCA52141_I1860.
* Pyruvate => Oxaloacetate. ATP + Pyruvate + HCO3- <=> ADP + Orthophosphate + Oxaloacetate (R00344, EC 6.4.1.1). Catalysed by pyruvate carboxylase: BCA52141_I2353.

[Compounds on the reference map, across all species]
Pyruvate; Acetyl-CoA; 2-Oxoglutarate; Oxaloacetate; Succinate; Thiamin diphosphate; Phosphoenolpyruvate; Succinyl-CoA; Fumarate; (S)-Malate; Citrate; Isocitrate; cis-Aconitate; 2-(alpha-Hydroxyethyl)thiamine diphosphate; Oxalosuccinate; 3-Carboxy-1-hydroxypropyl-ThPP; Enzyme N6-(lipoyl)lysine; Enzyme N6-(dihydrolipoyl)lysine; [Dihydrolipoyllysine-residue succinyltransferase] S-succinyldihydrolipoyllysine; [Dihydrolipoyllysine-residue acetyltransferase] S-acetyldihydrolipoyllysine

[Modules complete in this genome]
* Citrate cycle, first carbon oxidation, oxaloacetate => 2-oxoglutarate (M00010)
* Citrate cycle, second carbon oxidation, 2-oxoglutarate => oxaloacetate (M00011)
* Gluconeogenesis, oxaloacetate => fructose-6P (M00003)
* Citrate cycle (TCA cycle, Krebs cycle) (M00009)
* Pyruvate oxidation, pyruvate => acetyl-CoA (M00307)

[Related pathways]
* Glycolysis / Gluconeogenesis; Ascorbate and aldarate metabolism; Fatty acid biosynthesis; Fatty acid degradation; Oxidative phosphorylation; Arginine biosynthesis; Alanine, aspartate and glutamate metabolism; Valine, leucine and isoleucine degradation; Tyrosine metabolism; D-Amino acid metabolism; Glyoxylate and dicarboxylate metabolism
